One subsystem of Path2Models BMID000000140425, a genome-scale metabolic model of Gramella forsetii (strain KT0803): 37 reactions and 44 genes.
The model assigns no subsystems; reactions are grouped by the KEGG pathway of their KEGG reaction, so a group may be only a fragment of its pathway. Arrows are two-way because the pipeline did not curate directions.

1. GDP-L-fucose:NADP+ 4-oxidoreductase (3,5-epimerizing), EC 1.1.1.271
   H(+) + GDP-4-dehydro-6-deoxy-alpha-D-mannose(2-) + NADPH <-> GDP-beta-L-fucose(2-) + NADP(+)  (intracellular)
   Genes: GFO_0556 or MetaCyc_GI79_556_MONOMER

2. UDP-N-acetylmuramate:NADP+ oxidoreductase, EC 1.1.1.158
   H(+) + UDP-N-acetyl-3-O-(1-carboxylatovinyl)-alpha-D-glucosamine + NADPH <-> NADP(+) + UDP-N-acetyl-alpha-D-muramate  (intracellular)
   Genes: GFO_2930 or MetaCyc_GI79_2930_MONOMER

3. UDP-N-acetylmuramate:NADP+ oxidoreductase, EC 1.1.1.158
   H(+) + NADH(2-) + UDP-N-acetyl-3-O-(1-carboxylatovinyl)-alpha-D-glucosamine <-> UDP-N-acetyl-alpha-D-muramate + NAD(+)  (intracellular)
   Genes: GFO_2930

4. UDP-glucose:NAD+ 6-oxidoreductase, EC 1.1.1.22
   H2O + UDP-D-glucose(2-) + 2 NAD(+) <-> 3 H(+) + 2 NADH(2-) + UDP-alpha-D-glucuronate(3-)  (intracellular)
   Genes: GFO_2038 or MetaCyc_GI79_2039_MONOMER or MetaCyc_GI79_2038_MONOMER

5. R06894, EC 1.1.1.-
   H2O + 2 NAD(+) + UDP-N-acetyl-alpha-D-galactosamine <-> 2 H(+) + H(+) + 2 NADH(2-) + UDP-N-2-acetamido-2-deoxy-alpha-D-glucuronate  (intracellular)
   Genes: GFO_2039

6. GDP-D-mannose:NAD+ 6-oxidoreductase, EC 1.1.1.132
   H2O + 2 NAD(+) + GDP-alpha-D-mannose <-> 3 H(+) + 2 NADH(2-) + GDP-D-mannuronate  (intracellular)
   Genes: MetaCyc_GI79_2039_MONOMER

7. UDP-glucuronate 4-epimerase, EC 5.1.3.6
   UDP-alpha-D-galacturonate <-> UDP-alpha-D-glucuronate(3-)  (intracellular)
   Genes: GFO_0148

8. UDP-glucuronate 5'-epimerase, EC 5.1.3.12
   UDP-alpha-D-glucuronate(3-) <-> UDP-L-iduronate(3-)  (intracellular)
   Genes: MetaCyc_GI79_148_MONOMER

9. GDP-mannose 4,6-hydro-lyase (GDP-4-dehydro-6-deoxy-D-mannose-forming), EC 4.2.1.47
   H2O + GDP-4-dehydro-6-deoxy-alpha-D-mannose(2-) <-> GDP-alpha-D-mannose  (intracellular)
   Genes: GFO_0553 or MetaCyc_GI79_553_MONOMER

10. GTP:alpha-D-mannose-1-phosphate guanylyltransferase, EC 2.7.7.13
   H(+) + GTP + alpha-D-mannose 1-phosphate(2-) <-> diphosphate(3-) + GDP-alpha-D-mannose  (intracellular)
   Genes: GFO_2884 or MetaCyc_GI79_2884_MONOMER

11. GDP:D-mannose-1-phosphate guanylyltransferase, EC 2.7.7.22
   H(+) + GDP-alpha-D-mannose + phosphate <-> H(+) + GDP(2-) + alpha-D-mannose 1-phosphate(2-)  (intracellular)
   Genes: GFO_2884 or MetaCyc_GI79_2884_MONOMER

12. D-mannose 6-phosphate 1,6-phosphomutase, EC 5.4.2.8
   alpha-D-mannose 1-phosphate(2-) <-> D-mannopyranose 6-phosphate(2-)  (intracellular)
   Genes: GFO_2056 or MetaCyc_GI79_1060_MONOMER or MetaCyc_GI79_2056_MONOMER

13. D-mannose-6-phosphate aldose-ketose-isomerase, EC 5.3.1.8
   beta-D-fructofuranose 6-phosphate(2-) <-> D-mannopyranose 6-phosphate(2-)  (intracellular)
   Genes: GFO_1692 or MetaCyc_GI79_1692_MONOMER or MetaCyc_GI79_2205_MONOMER

14. CTP:N-acetylneuraminate cytidylyltransferase, EC 2.7.7.43
   H(+) + diphosphate(3-) + CMP-N-acetyl-beta-neuraminate <-> N-acetylneuraminate + CTP(3-)  (intracellular)
   Genes: GFO_0572 or GFO_2023

15. phosphoenolpyruvate:N-acetyl-D-mannosamine C-(1-carboxyvinyl)transferase (phosphate-hydrolysing, 2-carboxy-2-oxoethyl-forming), EC 2.5.1.56, 4.1.3.19
   H2O + N-acetyl-alpha-D-mannosamine + phosphoenolpyruvate <-> N-acetylneuraminate + phosphate  (intracellular)
   Genes: GFO_0569

16. CTP:N-glycoloylneuraminate cytidylyltransferase, EC 2.7.7.43
   H(+) + diphosphate(3-) + CMP-N-glycoloyl-beta-neuraminate(2-) <-> N-glycoloylneuraminate + CTP(3-)  (intracellular)
   Genes: GFO_0572 or GFO_2023

17. UTP:alpha-D-galactose-1-phosphate uridylyltransferase, EC 2.7.7.10
   H(+) + diphosphate(3-) + UDP-alpha-D-galactose <-> H(+) + UTP (3-) + alpha-D-galactose 1-phosphate(2-)  (intracellular)
   Genes: GFO_2147

18. UDP-glucose:alpha-D-galactose-1-phosphate uridylyltransferase, EC 2.7.7.12
   alpha-D-galactose 1-phosphate(2-) + UDP-D-glucose(2-) <-> alpha-D-glucose 1-phosphate(2-) + UDP-alpha-D-galactose  (intracellular)
   Genes: GFO_2147 or MetaCyc_GI79_2147_MONOMER

19. UTP:alpha-D-glucose-1-phosphate uridylyltransferase, EC 2.7.7.9
   H(+) + diphosphate(3-) + UDP-D-glucose(2-) <-> H(+) + UTP (3-) + alpha-D-glucose 1-phosphate(2-)  (intracellular)
   Genes: MetaCyc_GI79_2036_MONOMER

20. ATP:alpha-D-glucose-1-phosphate adenylyltransferase, EC 2.7.7.27
   H(+) + ATP + alpha-D-glucose 1-phosphate(2-) <-> diphosphate(3-) + ADP-D-glucose  (intracellular)

21. alpha-D-Glucose 1-phosphate 1,6-phosphomutase, EC 5.4.2.10, 5.4.2.2, 5.4.2.5, 5.4.2.6, 5.4.2.8
   alpha-D-glucose 6-phosphate(2-) <-> alpha-D-glucose 1-phosphate(2-)  (intracellular)
   Genes: MetaCyc_GI79_1060_MONOMER

22. UDP-glucose 4-epimerase, EC 5.1.3.2
   UDP-D-glucose(2-) <-> UDP-alpha-D-galactose  (intracellular)
   Genes: GFO_1521 or MetaCyc_GI79_1521_MONOMER

23. ATP:D-galactose 1-phosphotransferase, EC 2.7.1.6
   H(+) + alpha-D-galactose 1-phosphate(2-) + ADP <-> ATP + D-galactopyranose  (intracellular)
   Genes: GFO_2146

24. UDP-N-acetyl-D-glucosamine 4-epimerase, EC 5.1.3.2, 5.1.3.7
   UDP-N-acetyl-alpha-D-glucosamine(2-) <-> UDP-N-acetyl-alpha-D-galactosamine  (intracellular)
   Genes: GFO_2041

25. Phosphoenolpyruvate:UDP-N-acetyl-D-glucosamine 1-carboxyvinyl-transferase, EC 2.5.1.7
   UDP-N-acetyl-alpha-D-glucosamine(2-) + phosphoenolpyruvate <-> UDP-N-acetyl-3-O-(1-carboxylatovinyl)-alpha-D-glucosamine + phosphate  (intracellular)
   Genes: GFO_1448 or MetaCyc_GI79_1448_MONOMER

26. N-acetylmuramate 6-phosphate hydro-lyase (N-acetyl-D-glucosamine 6-phosphate forming), EC 4.2.1.126
   (R)-lactate + N-acetyl-D-glucosamine 6-phosphate <-> N-acetyl-beta-muramate 6-phosphate + H2O  (intracellular)
   Genes: GFO_3327 or MetaCyc_GI79_3327_MONOMER

27. phosphoenolpyruvate:2,4-bis(acetylamino)-2,4,6-trideoxy-beta-L-altropyranose transferase (phosphate-hydrolysing, 2,7-acetylamino-transfering, 2-carboxy-2-oxoethyl-forming), EC 2.5.1.97
   H2O + 2,4-diacetamido-2,4,6-trideoxy-beta-L-altrose + phosphoenolpyruvate <-> pseudaminate + phosphate  (intracellular)
   Genes: GFO_2016

28. phosphoenolpyruvate:N-acetyl-D-mannosamine-6-phosphate C-(1-carboxyvinyl)transferase (phosphate-hydrolysing, 2-carboxy-2-oxoethyl-forming), EC 2.5.1.56, 2.5.1.57
   N-acetyl-D-mannosamine-6-phosphate + H2O + phosphoenolpyruvate <-> N-acetylneuraminate-9-phosphate + phosphate  (intracellular)
   Genes: GFO_0569

29. UDP-N-acetyl-D-glucosamine 2-epimerase, EC 5.1.3.14
   UDP-N-acetyl-alpha-D-glucosamine(2-) <-> UDP-N-acetyl-alpha-D-mannosamine  (intracellular)
   Genes: MetaCyc_GI79_571_MONOMER

30. UDP-N-acetyl-D-glucosamine 2-epimerase, EC 3.2.1.-, 3.2.1.183, 5.1.3.14
   H2O + UDP-N-acetyl-alpha-D-glucosamine(2-) <-> H(+) + UDP + N-acetyl-alpha-D-mannosamine  (intracellular)
   Genes: MetaCyc_GI79_571_MONOMER

31. alpha-D-Glucose 6-phosphate ketol-isomerase, EC 5.3.1.9
   beta-D-fructofuranose 6-phosphate(2-) <-> alpha-D-glucose 6-phosphate(2-)  (intracellular)
   Genes: GFO_3166 or MetaCyc_GI79_3166_MONOMER

32. Polyphosphate:D-glucose 6-phosphotransferase, EC 2.7.1.63
   an oligophosphate + alpha-D-glucose <-> an oligophosphate + alpha-D-glucose 6-phosphate(2-)  (intracellular)
   Genes: GFO_2545

33. ATP:alpha-D-glucose 6-phosphotransferase, EC 2.7.1.1, 2.7.1.2
   H(+) + alpha-D-glucose 6-phosphate(2-) + ADP <-> ATP + alpha-D-glucose  (intracellular)
   Genes: GFO_2545

34. ATP:D-fructose 6-phosphotransferase, EC 2.7.1.1, 2.7.1.4
   H(+) + ADP + beta-D-fructofuranose 6-phosphate(2-) <-> beta-D-fructofuranose + ATP  (intracellular)
   Genes: GFO_0012

35. L-glutamine:D-fructose-6-phosphate isomerase (deaminating), EC 2.6.1.16
   L-glutamine zwitterion + beta-D-fructofuranose 6-phosphate(2-) <-> 2-ammonio-2-deoxy-D-glucopyranose 6-phosphate(1-) + L-glutamate  (intracellular)
   Genes: GFO_3547 or GFO_1094 or MetaCyc_GI79_3547_MONOMER

36. D-glucosamine-6-phosphate aminohydrolase (ketol isomerizing), EC 3.5.99.6
   H2O + 2-ammonio-2-deoxy-D-glucopyranose 6-phosphate(1-) <-> NH4(+) + beta-D-fructofuranose 6-phosphate(2-)  (intracellular)
   Genes: GFO_1094 or GFO_3547

37. alpha-L-arabinan arabinofuranohydrolase, EC 3.2.1.55
   H2O + Arabinan <-> L-arabinopyranose + Arabinan  (intracellular)
   Genes: GFO_0690

Genes: GFO_3166, MetaCyc_GI79_3166_MONOMER, GFO_2545, GFO_2038, MetaCyc_GI79_2039_MONOMER, MetaCyc_GI79_2038_MONOMER, GFO_0012, GFO_1692, MetaCyc_GI79_1692_MONOMER, MetaCyc_GI79_2205_MONOMER, GFO_2056, MetaCyc_GI79_1060_MONOMER, MetaCyc_GI79_2056_MONOMER, GFO_0556, MetaCyc_GI79_556_MONOMER, GFO_0553, MetaCyc_GI79_553_MONOMER, GFO_2884, MetaCyc_GI79_2884_MONOMER, GFO_1521, MetaCyc_GI79_1521_MONOMER, GFO_2147, MetaCyc_GI79_2147_MONOMER, GFO_2146, GFO_3547, GFO_1094, MetaCyc_GI79_3547_MONOMER, GFO_0148, GFO_0572, GFO_2023, GFO_2041, GFO_1448, MetaCyc_GI79_1448_MONOMER, GFO_2930, MetaCyc_GI79_2930_MONOMER, GFO_0569, GFO_3327, MetaCyc_GI79_3327_MONOMER, GFO_2039, GFO_0690, GFO_2016, MetaCyc_GI79_571_MONOMER, MetaCyc_GI79_2036_MONOMER, MetaCyc_GI79_148_MONOMER

Subsystem: Amino sugar and nucleotide sugar metabolism